Sesquiterpenoid and triterpenoid biosynthesis in Gluconacetobacter diazotrophicus (strain ATCC 49037 / DSM 5601 / PAl5)
Subsystem of Path2Models BMID000000142599, a genome-scale metabolic model of Gluconacetobacter diazotrophicus (strain ATCC 49037 / DSM 5601 / PAl5). It holds 2 reactions and 2 genes.
The model assigns no subsystems; reactions are grouped by the KEGG pathway of their KEGG reaction, so a group may be only a fragment of its pathway. Arrows are two-way because the pipeline did not curate directions.

1. squalene mutase (cyclizing) (MNXR7569_i), EC 5.4.99.17
   squalene ⇌ hop-22(29)-ene  (intracellular)
   Genes: shc or MetaCyc_GJPS_1646_MONOMER
   KEGG R07322

2. squalene mutase (cyclizing) (MNXR7570_i), EC 4.2.1.129, 5.4.99.17
   H2O + squalene ⇌ hopan-22-ol  (intracellular)
   Genes: shc
   KEGG R07323